One subsystem of EMBL GEMs Corynebacterium halotolerans 307 CHAL, a genome-scale metabolic model of Corynebacterium halotolerans 307 CHAL: 76 reactions and 57 genes.
The model file names no subsystems; reactions are grouped by the subsystem or pathway that their identifiers have in BiGG, VMH, KEGG or MetaCyc, so a group may be only a fragment of its pathway.

- H+ [extracellular space] + 2-Phosphoglycolate [extracellular space] <-> 2-Phosphoglycolate [cytosol] + H+ [cytosol]. 2 Phosphoglycolate transport inout via proton symport, no gene assigned.
- 4-Hydroxy-L-threonine [extracellular space] <-> 4-Hydroxy-L-threonine [periplasm]. 4-hydroxy-L-threonine transport, no gene assigned.
- 5-Methylthio-D-ribose [extracellular space] + H+ [extracellular space] <-> 5-Methylthio-D-ribose [cytosol] + H+ [cytosol]. 5 Methylthio D ribose transport inout via proton symport, no gene assigned.
- Acetyl-cystine-bimane [cytosol] <-> Acetyl-cystine-bimane [extracellular space]. ACYSBMNt, no gene assigned.
- L-Aspartate [extracellular space] + H+ [extracellular space] <-> L-Aspartate [cytosol] + H+ [cytosol]. L aspartate reversible transport via proton symport, encoded by WP_082144371.1.
- Beta-Alanine [extracellular space] + H+ [extracellular space] -> Beta-Alanine [cytosol] + H+ [cytosol]. Beta Alanine transport in via proton symport, encoded by WP_048742734.1.
- Bimane [cytosol] <-> Bimane [extracellular space]. BMNt, no gene assigned.
- ATP [cytosol] + H2O [cytosol] + Butanesulfonate [extracellular space] -> ADP [cytosol] + H+ [cytosol] + Phosphate [cytosol] + Butanesulfonate [cytosol]. Butanesulfonate transport via ABC system, no gene assigned.
- ATP [cytosol] + Calcium [cytosol] + H2O [cytosol] -> ADP [cytosol] + H+ [cytosol] + Phosphate [cytosol] + Calcium [extracellular space]. Calcium efflux  via ABC system (EC 3.6.3, 3.6.3.8), encoded by WP_048740799.1.
- ATP [cytosol] + Cadmium [cytosol] + H2O [cytosol] -> ADP [cytosol] + H+ [cytosol] + Phosphate [cytosol] + Cadmium [extracellular space]. Cadmium transport out via ABC system (EC 3.6.3.46), encoded by WP_082144584.1.
- Cadmium [cytosol] + H+ [extracellular space] + Potassium [extracellular space] -> H+ [cytosol] + Potassium [cytosol] + Cadmium [extracellular space]. Cadminum transport out via antiport, encoded by WP_065421495.1.
- ATP [cytosol] + H2O [cytosol] + Choline [extracellular space] -> ADP [cytosol] + Choline [cytosol] + H+ [cytosol] + Phosphate [cytosol]. Choline transport via ABC system, encoded by WP_048739655.1 and WP_048739657.1 and WP_048739658.1 and WP_048739660.1.
- CMP [extracellular space] + H+ [extracellular space] <-> CMP [cytosol] + H+ [cytosol]. CMP transport inout via proton symport, no gene assigned.
- Co2+ [cytosol] <-> Co2+ [extracellular space]. Cobalt (Co+2) transport via diffusion (extracellular to cytoplasm), encoded by WP_048742706.1.
- ATP [cytosol] + H2O [cytosol] + L-Cystathionine [extracellular space] -> ADP [cytosol] + L-Cystathionine [cytosol] + H+ [cytosol] + Phosphate [cytosol]. L cystine transport via ABC system, no gene assigned.
- Cytidine [extracellular space] + H+ [extracellular space] -> Cytidine [cytosol] + H+ [cytosol]. Cytidine transport in via proton symport, encoded by WP_048743220.1.
- H+ [extracellular space] + Diacetyl [cytosol] -> H+ [cytosol] + Diacetyl [extracellular space]. Diacetyl transport out via proton antiport, no gene assigned.
- D-Alanine [extracellular space] + H+ [extracellular space] <-> D-Alanine [cytosol] + H+ [cytosol]. D-alanine transport via proton symport, encoded by WP_048742391.1 or WP_048744208.1.
- Dodecanoate (n-C12:0) [periplasm] + H+ [periplasm] -> Dodecanoate (n-C12:0) [cytosol] + H+ [cytosol]. Dodecanoate transport via proton symport, no gene assigned.
- Dihydroxyacetone [extracellular space] <-> Dihydroxyacetone [cytosol]. Dihydroxyacetone transport via facilitated diffusion, no gene assigned.
- H+ [extracellular space] + D-Serine [extracellular space] <-> H+ [cytosol] + D-Serine [cytosol]. D-serine transport via proton symport, encoded by WP_048744208.1.
- ATP [cytosol] + H2O [cytosol] + Ethanesulfonate [extracellular space] -> ADP [cytosol] + H+ [cytosol] + Phosphate [cytosol] + Ethanesulfonate [cytosol]. Ethanesulfonate transport via ABC system, no gene assigned.
- ATP [cytosol] + H2O [cytosol] + Fe2+ [extracellular space] -> ADP [cytosol] + Fe2+ [cytosol] + H+ [cytosol] + Phosphate [cytosol]. Iron (II) transport via ABC system, encoded by (WP_048741468.1 and WP_048741471.1) or (WP_048744106.1 and WP_048744179.1 and WP_053088168.1).
- ATP [cytosol] + H2O [cytosol] + Fe3+ [extracellular space] -> ADP [cytosol] + Fe3+ [cytosol] + H+ [cytosol] + Phosphate [cytosol]. Iron (III) transport via ABC system (EC 3.6.3.30), encoded by WP_048741468.1 and WP_048741471.1.
- H+ [extracellular space] + Folate [extracellular space] <-> H+ [cytosol] + Folate [cytosol]. Folate transport via proton simport, no gene assigned.
- Phosphoenolpyruvate [cytosol] + D-Fructose [extracellular space] -> D-Fructose 1-phosphate [cytosol] + Pyruvate [cytosol]. D-fructose transport via PEP:Pyr PTS, encoded by WP_048739220.1.
- D-Galactose [extracellular space] + H+ [extracellular space] -> D-Galactose [cytosol] + H+ [cytosol]. D galactose transport in via proton symport, encoded by WP_048739268.1.
- ATP [cytosol] + H2O [cytosol] + D-Glucose [extracellular space] -> ADP [cytosol] + D-Glucose [cytosol] + H+ [cytosol] + Phosphate [cytosol]. D-glucose transport via ABC system (EC 3.6.3.17), encoded by WP_048741177.1 and WP_048741181.1 and WP_082144395.1.
- D-Gluconate [extracellular space] + H+ [extracellular space] <-> D-Gluconate [cytosol] + H+ [cytosol]. D-gluconate transport via proton symport, reversible, no gene assigned.
- D-Glucuronate [extracellular space] + H+ [extracellular space] <-> D-Glucuronate [cytosol] + H+ [cytosol]. D-glucuronate transport via proton symport, reversible, no gene assigned.
- ATP [cytosol] + H2O [cytosol] + L-Glutamine [extracellular space] -> ADP [cytosol] + L-Glutamine [cytosol] + H+ [cytosol] + Phosphate [cytosol]. L-glutamine transport via ABC system (EC 3.6.3.21), encoded by WP_048739238.1 and WP_048739240.1 and WP_048739242.1 and WP_048739766.1.
- ATP [cytosol] + H2O [cytosol] + L-Glutamate [extracellular space] -> ADP [cytosol] + L-Glutamate [cytosol] + H+ [cytosol] + Phosphate [cytosol]. L-glutamate transport via ABC system (EC 3.6.3.21), encoded by WP_048744421.1 and WP_048744423.1.
- L-Glutamate [extracellular space] + H+ [extracellular space] <-> L-Glutamate [cytosol] + H+ [cytosol]. L glutamate transport via proton symport  reversible, encoded by WP_082144371.1.
- L-Glutamate [extracellular space] + Sodium [extracellular space] -> L-Glutamate [cytosol] + Sodium [cytosol]. Na+/glutamate symport, encoded by WP_082144371.1.
- ATP [cytosol] + H2O [cytosol] + Glycine betaine [extracellular space] -> ADP [cytosol] + Glycine betaine [cytosol] + H+ [cytosol] + Phosphate [cytosol]. Glycine betaine transport via ABC system, encoded by WP_048739655.1 and WP_048739657.1 and WP_048739658.1 and WP_048739660.1.
- Glycine betaine [extracellular space] + H+ [extracellular space] <-> Glycine betaine [cytosol] + H+ [cytosol]. Glycine betaine transport via proton symport, reversible, encoded by WP_048744660.1 or WP_082144359.1 or WP_082144391.1.
- ATP [cytosol] + H2O [cytosol] + Glycerol 3-phosphate [extracellular space] -> ADP [cytosol] + Glycerol 3-phosphate [cytosol] + H+ [cytosol] + Phosphate [cytosol]. Sn-Glycerol 3-phosphate transport via ABC system (EC 3.6.3.20), encoded by WP_048739817.1 and WP_048739818.1 and WP_048739819.1 and WP_048739951.1.
- ATP [cytosol] + H2O [cytosol] + Hexanesulfonate [extracellular space] -> ADP [cytosol] + H+ [cytosol] + Phosphate [cytosol] + Hexanesulfonate [cytosol]. Hexanesulfonate transport via ABC system, no gene assigned.
- H+ [extracellular space] + L-Isoleucine [extracellular space] <-> H+ [cytosol] + L-Isoleucine [cytosol]. L isoleucine reversible transport via proton symport, encoded by WP_082144406.1.
- H+ [extracellular space] + Myo-Inositol [extracellular space] <-> H+ [cytosol] + Myo-Inositol [cytosol]. Inositol transport in via proton symport, encoded by WP_082144209.1.
- ATP [cytosol] + H2O [cytosol] + Isethionate [extracellular space] -> ADP [cytosol] + H+ [cytosol] + Phosphate [cytosol] + Isethionate [cytosol]. Isethionate transport via ABC system, no gene assigned.
- H+ [extracellular space] + L-Leucine [extracellular space] <-> H+ [cytosol] + L-Leucine [cytosol]. L leucine reversible transport via proton symport, encoded by WP_082144406.1.
- L-Leucine [periplasm] + Sodium [periplasm] <-> L-Leucine [cytosol] + Sodium [cytosol]. L-leucine transport in via sodium symport, encoded by WP_082144406.1.
- ATP [cytosol] + H2O [cytosol] + Maltose [extracellular space] -> ADP [cytosol] + H+ [cytosol] + Maltose [cytosol] + Phosphate [cytosol]. Maltose transport via ABC system (EC 3.6.3.19), encoded by WP_048741177.1 and WP_048741181.1 and WP_082144395.1.
- ATP [cytosol] + H2O [cytosol] + Maltoheptaose [extracellular space] -> ADP [cytosol] + H+ [cytosol] + Maltoheptaose [cytosol] + Phosphate [cytosol]. MALTHPabc, encoded by WP_048741177.1 and WP_048741181.1 and WP_082144395.1.
- H+ [periplasm] + L-Malate [periplasm] <-> H+ [cytosol] + L-Malate [cytosol]. Malate transport via diffusion (periplasm to cytosol), no gene assigned.
- ATP [cytosol] + H2O [cytosol] + L-Methionine [extracellular space] -> ADP [cytosol] + H+ [cytosol] + L-Methionine [cytosol] + Phosphate [cytosol]. L-methionine transport via ABC system, encoded by WP_048740183.1 and WP_048740184.1 and WP_065421443.1.
- Magnesium [extracellular space] -> Magnesium [cytosol]. Magnesium transport in/out via permease (no H+), encoded by WP_048742706.1 or WP_048744060.1 or WP_065421512.1.
- ATP [cytosol] + H2O [cytosol] + Mn2+ [extracellular space] -> ADP [cytosol] + H+ [cytosol] + Mn2+ [cytosol] + Phosphate [cytosol]. Manganese transport via ABC system (EC 3.6.3.35), encoded by WP_048741205.1 and WP_048741209.1 and WP_048741214.1 and WP_065421463.1.
- ATP [cytosol] + H2O [cytosol] + Methanesulfonate [extracellular space] -> ADP [cytosol] + H+ [cytosol] + Methanesulfonate [cytosol] + Phosphate [cytosol]. Methanesulfonate transport via ABC system, no gene assigned.
- Sodium [cytosol] + 2 H+ [extracellular space] -> 2 H+ [cytosol] + Sodium [extracellular space]. Sodium proton antiporter (H:NA is 2), encoded by WP_048743871.1.
- H+ [extracellular space] + Nitrite [extracellular space] <-> H+ [cytosol] + Nitrite [cytosol]. Nitrite transport in via proton symport, reversible, no gene assigned.
- H+ [periplasm] + Undecaprenyl diphosphate galactose-rhamnose-mannose-abequose-acetyl [cytosol] -> H+ [cytosol] + Undecaprenyl diphosphate galactose-rhamnose-mannose-abequose-acetyl [periplasm]. O-antigen unit (O5) translocase, no gene assigned.
- Undecaprenyl diphosphate galactose-rhamnose-mannose-abequose-acetyl [periplasm] -> Undecaprenyl diphosphate galactose-rhamnose-mannose-abequose-acetyl [extracellular space]. O-antigen unit (O5) translocase, no gene assigned.
- ATP [cytosol] + H2O [cytosol] + Phosphate [extracellular space] -> ADP [cytosol] + H+ [cytosol] + 2 Phosphate [cytosol]. Phosphate transport via ABC system (EC 3.6.3.27), encoded by WP_048742523.1.
- 3 Sodium [extracellular space] + Phosphate [extracellular space] -> 3 Sodium [cytosol] + Phosphate [cytosol]. Phosphate transport in/out via three Na+ symporter, encoded by WP_082144283.1.
- ATP [cytosol] + H2O [cytosol] + L-Proline [extracellular space] -> ADP [cytosol] + H+ [cytosol] + Phosphate [cytosol] + L-Proline [cytosol]. L-proline transport via ABC system, encoded by WP_048739655.1 and WP_048739657.1 and WP_048739658.1 and WP_048739660.1.
- H+ [extracellular space] + Raffinose [extracellular space] -> H+ [cytosol] + Raffinose [cytosol]. Raffinose transport in via proton symport, no gene assigned.
- ATP [cytosol] + H2O [cytosol] + D-Ribose [extracellular space] -> ADP [cytosol] + H+ [cytosol] + Phosphate [cytosol] + D-Ribose [cytosol]. D-ribose transport via ABC system (EC 3.6.3.17), encoded by WP_048741177.1 and WP_048741181.1 and WP_082144395.1.
- H+ [extracellular space] + Shikimate [extracellular space] <-> H+ [cytosol] + Shikimate [cytosol]. SKMt2, encoded by WP_065421437.1.
- Sulfur [extracellular space] <-> Sulfur [cytosol]. Sulfur diffusion, spontaneous (no gene).
- Phosphoenolpyruvate [cytosol] + Sucrose [extracellular space] -> Pyruvate [cytosol] + Sucrose 6-phosphate [cytosol]. Sucrose transport via PEP:Pyr PTS, no gene assigned.
- ATP [cytosol] + H2O [cytosol] + Sulfoacetate [extracellular space] -> ADP [cytosol] + H+ [cytosol] + Phosphate [cytosol] + Sulfoacetate [cytosol]. Sulfoacetate transport via ABC system, no gene assigned.
- ATP [cytosol] + H2O [cytosol] + Sulfate [extracellular space] -> ADP [cytosol] + H+ [cytosol] + Phosphate [cytosol] + Sulfate [cytosol]. Sulfate transport via ABC system (EC 3.6.3.25), encoded by WP_082144626.1.
- ATP [cytosol] + H2O [cytosol] + Taurine [extracellular space] -> ADP [cytosol] + H+ [cytosol] + Phosphate [cytosol] + Taurine [cytosol]. Taurine transport via ABC system (EC 3.6.3.36), no gene assigned.
- H+ [extracellular space] + Thymidine [extracellular space] -> H+ [cytosol] + Thymidine [cytosol]. Thymidine transport in via proton symport, encoded by WP_048743220.1.
- H+ [extracellular space] + L-Threonine [extracellular space] <-> H+ [cytosol] + L-Threonine [cytosol]. L threonine reversible transport via proton symport, encoded by WP_082144600.1.
- ATP [cytosol] + H2O [cytosol] + Trehalose [extracellular space] -> ADP [cytosol] + H+ [cytosol] + Phosphate [cytosol] + Trehalose [cytosol]. Trehalose  transport via ABC system, encoded by WP_048741177.1 and WP_048741181.1 and WP_082144395.1.
- ATP [cytosol] + H2O [cytosol] + Thiosulfate [extracellular space] -> ADP [cytosol] + H+ [cytosol] + Phosphate [cytosol] + Thiosulfate [cytosol]. Thiosulfate transport via ABC system (EC 3.6.3.25), encoded by WP_082144626.1.
- H+ [extracellular space] + Uracil [extracellular space] -> H+ [cytosol] + Uracil [cytosol]. Uracil transport in via proton symport, encoded by WP_082144204.1.
- H+ [extracellular space] + Urate [extracellular space] <-> H+ [cytosol] + Urate [cytosol]. Urate permease, encoded by WP_048744246.1.
- H+ [extracellular space] + L-Valine [extracellular space] <-> H+ [cytosol] + L-Valine [cytosol]. L valine reversible transport via proton symport, encoded by WP_082144406.1.
- H+ [extracellular space] + Xanthine [extracellular space] -> H+ [cytosol] + Xanthine [cytosol]. Xanthine transport in via proton symport, encoded by WP_048744246.1.
- Zinc [cytosol] + H+ [extracellular space] + Potassium [extracellular space] -> H+ [cytosol] + Potassium [cytosol] + Zinc [extracellular space]. Zinc transport out via antiport, encoded by WP_065421495.1.
- ATP [cytosol] + H2O [cytosol] + Cu2+ [extracellular space] -> ADP [cytosol] + Cu2+ [cytosol] + H+ [cytosol] + Phosphate [cytosol]. Copper transport via ABC system (EC 3.6.3.4), encoded by WP_048743299.1.
- ATP [cytosol] + Cu2+ [cytosol] + H2O [cytosol] -> ADP [cytosol] + H+ [cytosol] + Phosphate [cytosol] + Cu2+ [extracellular space]. Copper export via ATPase (EC 3.6.3.4), encoded by WP_048743297.1 or WP_048743299.1.

Genes: WP_082144371.1, WP_048742734.1, WP_048740799.1, WP_082144584.1, WP_065421495.1, WP_048739655.1, WP_048739657.1, WP_048739658.1, WP_048739660.1, WP_048742706.1, WP_048743299.1, WP_048743297.1, WP_048743220.1, WP_048742391.1, WP_048744208.1, WP_048741468.1, WP_048741471.1, WP_048744106.1, WP_048744179.1, WP_053088168.1, WP_048739220.1, WP_048739268.1, WP_048741177.1, WP_048741181.1, WP_082144395.1, WP_048739238.1, WP_048739240.1, WP_048739242.1, WP_048739766.1, WP_048744421.1, WP_048744423.1, WP_048744660.1, WP_082144359.1, WP_082144391.1, WP_048739817.1, WP_048739818.1, WP_048739819.1, WP_048739951.1, WP_082144406.1, WP_082144209.1, WP_048740183.1, WP_048740184.1, WP_065421443.1, WP_048744060.1, WP_065421512.1, WP_048741205.1, WP_048741209.1, WP_048741214.1, WP_065421463.1, WP_048743871.1, WP_048742523.1, WP_082144283.1, WP_065421437.1, WP_082144626.1, WP_082144600.1, WP_082144204.1, WP_048744246.1

Subsystem: Transport